SRR9274669.asm1 (Gibbons-Lab/2021_microbiome_course_data): Membrane bioenergetics
Organism: an organism or community that the file does not name
4 reactions and 4 genes.
The model file names no subsystems; reactions are grouped by the subsystem or pathway that their identifiers have in BiGG, VMH, KEGG or MetaCyc, so a group may be only a fragment of its pathway.

- FMN C17H19N4O9P + H+ + NADPH → Flavin mononucleotide reduced C17H21N4O9P + NADP+ in the cytosol. FMN reductase  NADPH dependent, encoded by k141_154_25. MetaNetX MNXR99608.
- 2 H+ [cytosol] + Menaquinol 7 [cytosol] + 0.5 O2 [cytosol] → H2O [cytosol] + 2 H+ [extracellular space] + Menaquinone 7 [cytosol]. Menaquinol oxidase  71 protons, encoded by k141_146_157. MetaNetX MNXR97037.
- H+ + Menaquinone 7 + NADH → Menaquinol 7 + NAD+ in the cytosol. NADH dehydrogenase  Menaquinone 7  no proton, encoded by k141_114_7. Rhea 35559, 35560; MetaNetX MNXR101871.
- 2 H+ [cytosol] + Menaquinol 7 [cytosol] + Nitrate [cytosol] → H2O [cytosol] + 2 H+ [extracellular space] + Menaquinone 7 [cytosol] + Nitrite [cytosol]. Nitrate reductase, encoded by k141_37_16. MetaNetX MNXR102059.

Genes: k141_146_157, k141_154_25, k141_114_7, k141_37_16